Achromobacter xylosoxidans GCA_900009115.1 (cristalzucsd/Achromobacter_xylosoxidans): Folate Metabolism
Organism: Achromobacter xylosoxidans
8 reactions and 18 genes.
The model file names no subsystems; reactions are grouped by the subsystem or pathway that their identifiers have in BiGG, VMH, KEGG or MetaCyc, so a group may be only a fragment of its pathway.

1. Glycolaldehyde dehydrogenase (GCALDD), EC 1.2.1.21
   NAD+ + H2O + Glycolaldehyde → 2 H+ + Glycolate + NADH  (cytoplasm)
   Genes: G_CUR70376__46__1 or G_CUR66029__46__1 or G_CUR66029__46__1 or G_CUR66029__46__1 or G_CUR64879__46__1 or G_CUR67925__46__1 or G_CUR66998__46__1 or G_CUR66444__46__1
   Rhea 20004, 20002; KEGG R01333; MetaNetX MNXR100060

2. Glycine Cleavage System (GLYCL), EC 1.4.4.2, 1.8.1.4, 2.1.2.10
   NAD+ + 5,6,7,8-Tetrahydrofolate + Glycine → Ammonium + 5,10-Methylenetetrahydrofolate + NADH + CO2  (cytoplasm)
   Genes: (G_CUR64984__46__1 and G_CUR68283__46__1 and G_CUR68332__46__1 and G_CUR68579__46__1 and G_CUR66874__46__1) or (G_CUR67100__46__1 and G_CUR67102__46__1 and G_CUR67101__46__1)
   Rhea 27760, 27759; KEGG R01221; MetaNetX MNXR100330

3. 5,10-methylenetetrahydrofolate reductase (NADH) (MTHFR2), EC 1.5.1.20
   2 H+ + 5,10-Methylenetetrahydrofolate + NADH → 5-Methyltetrahydrofolate + NAD+  (cytoplasm)
   Genes: G_CUR66638__46__1
   Rhea 19822, 19823; KEGG R07168; MetaNetX MNXR101751

4. Methylenetetrahydrofolate dehydrogenase (NADP) (MTHFD), EC 1.5.1.5
   NADP+ + 5,10-Methylenetetrahydrofolate ⇌ 5,10-Methenyltetrahydrofolate + NADPH  (cytoplasm)
   Genes: G_CUR68327__46__1
   Rhea 22814, 22813; KEGG R01220; MetaNetX MNXR101749

5. Tetrahydrofolate aminomethyltransferase (THFAT), EC 2.1.2.10
   H2O + 5,10-Methenyltetrahydrofolate → H+ + 5-Formyltetrahydrofolate  (cytoplasm)
   Genes: G_CUR67100__46__1
   Rhea 34770, 34769; KEGG R02300; MetaNetX MNXR99614

6. Aminomethyltransferase (FOMETRi), EC 2.1.2.10
   H+ + 5-Formyltetrahydrofolate → H2O + 5,10-Methenyltetrahydrofolate  (cytoplasm)
   Genes: G_CUR67100__46__1 or G_CUR66645__46__1
   Rhea 34770, 34769; KEGG R02300; MetaNetX MNXR99614

7. Methenyltetrahydrofolate cyclohydrolase (MTHFC), EC 3.5.4.9, 1.5.1.15
   H2O + 5,10-Methenyltetrahydrofolate ⇌ 10-Formyltetrahydrofolate + H+  (cytoplasm)
   Genes: G_CUR68327__46__1
   Rhea 23701, 23700; KEGG R01655; MetaNetX MNXR101748

8. Formyltetrahydrofolate deformylase (FTHFD), EC 3.5.1.10
   10-Formyltetrahydrofolate + H2O → H+ + 5,6,7,8-Tetrahydrofolate + Formate  (cytoplasm)
   Genes: G_CUR65452__46__1
   Rhea 19833, 19835; KEGG R00944; MetaNetX MNXR99669